BiGGr 562_46750: Membrane Lipid Metabolism
Organism: Escherichia coli (genome 562.46750)
43 reactions and 16 genes.
The model file names no subsystems; reactions are grouped by the subsystem or pathway that their identifiers have in BiGG, VMH, KEGG or MetaCyc, so a group may be only a fragment of its pathway.

1. Acyl-CoA dehydrogenase (octadecanoyl-CoA)
   FAD + stearoyl-CoA(4-) ⇌ FADH2(2-) + trans-2-octadecenoyl-CoA(4-)  (cytosol)
   Genes: HAKCLJGL_04426

2. Acyl-CoA dehydrogenase (hexadecanoyl-CoA)
   FAD + palmitoyl-CoA(4-) ⇌ FADH2(2-) + (E)-hexadec-2-enoyl-CoA(4-)  (cytosol)
   Genes: HAKCLJGL_04426

3. Acyl-CoA dehydrogenase (dodecanoyl-CoA)
   FAD + lauroyl-CoA(4-) ⇌ trans-dodec-2-enoyl-CoA(4-) + FADH2(2-)  (cytosol)
   Genes: HAKCLJGL_04426

4. 3-hydroxyacyl-CoA dehydratase (3-hydroxydodecanoyl-CoA), EC 4.2.1.17, 4.2.1.74
   (S)-3-hydroxylauroyl-CoA(4-) ⇌ trans-dodec-2-enoyl-CoA(4-) + H2O  (cytosol)
   Genes: HAKCLJGL_01488 or HAKCLJGL_05238

5. Acyl-CoA dehydrogenase (octanoyl-CoA)
   FAD + octanoyl-CoA(4-) ⇌ FADH2(2-) + trans-oct-2-enoyl-CoA(4-)  (cytosol)
   Genes: HAKCLJGL_04426

6. Acyl-CoA dehydrogenase (hexanoyl-CoA)
   FAD + hexanoyl-CoA(4-) ⇌ FADH2(2-) + trans-hex-2-enoyl-CoA(4-)  (cytosol)
   Genes: HAKCLJGL_04426

7. Acyl-CoA dehydrogenase (decanoyl-CoA)
   FAD + decanoyl-CoA(4-) ⇌ trans-dec-2-enoyl-CoA(4-) + FADH2(2-)  (cytosol)
   Genes: HAKCLJGL_04426

8. 3-hydroxyacyl-CoA dehydratase (3-hydroxydecanoyl-CoA), EC 4.2.1.17, 4.2.1.74
   (S)-3-hydroxydecanoyl-CoA(4-) ⇌ trans-dec-2-enoyl-CoA(4-) + H2O  (cytosol)
   Genes: HAKCLJGL_01488 or HAKCLJGL_05238

9. Acyl-CoA dehydrogenase (tetradecanoyl-CoA)
   FAD + myristoyl-CoA(4-) ⇌ FADH2(2-) + trans-tetradec-2-enoyl-CoA(4-)  (cytosol)
   Genes: HAKCLJGL_04426

10. Acyl-CoA dehydrogenase (butanoyl-CoA)
   crotonoyl-CoA(4-) + FADH2(2-) → FAD + butyryl-CoA(4-)  (cytosol)
   Genes: HAKCLJGL_02307

11. acetyl-CoA C-acyltransferase (butanoyl-CoA) (r), EC 2.3.1.16, 2.3.1.9
   acetyl-CoA(4-) + butyryl-CoA(4-) ⇌ 3-oxohexanoyl-CoA(4-) + coenzyme A(4-)  (cytosol)
   Genes: HAKCLJGL_01487 or HAKCLJGL_05239

12. 3-hydroxyacyl-CoA dehydrogenase (3-oxohexanoyl-CoA), EC 1.1.1.211, 1.1.1.35
   3-oxohexanoyl-CoA(4-) + hydron + NADH(2-) ⇌ (S)-3-hydroxyhexanoyl-CoA(4-) + NAD(1-)  (cytosol)
   Genes: HAKCLJGL_05238 or HAKCLJGL_01488

13. 3-hydroxyacyl-CoA dehydratase (3-hydroxyhexanoyl-CoA), EC 4.2.1.17, 4.2.1.74
   (S)-3-hydroxyhexanoyl-CoA(4-) ⇌ H2O + trans-hex-2-enoyl-CoA(4-)  (cytosol)
   Genes: HAKCLJGL_01488 or HAKCLJGL_05238

14. 3-hydroxyacyl-CoA dehydrogenase (3-oxotetradecanoyl-CoA), EC 1.1.1.211, 1.1.1.35
   3-oxotetradecanoyl-CoA(4-) + hydron + NADH(2-) ⇌ (S)-3-hydroxytetradecanoyl-CoA(4-) + NAD(1-)  (cytosol)
   Genes: HAKCLJGL_05238 or HAKCLJGL_01488

15. 3-hydroxyacyl-CoA dehydratase (3-hydroxytetradecanoyl-CoA), EC 4.2.1.17, 4.2.1.74
   (S)-3-hydroxytetradecanoyl-CoA(4-) ⇌ H2O + trans-tetradec-2-enoyl-CoA(4-)  (cytosol)
   Genes: HAKCLJGL_01488 or HAKCLJGL_05238

16. 3-cis-2-trans-enoyl-CoA isomerase, EC 5.3.3.8
   (9Z)-myristoleoyl-CoA(4-) ⇌ trans-tetradec-2-enoyl-CoA(4-)  (cytosol)
   Genes: HAKCLJGL_05238

17. 3-hydroxyacyl-CoA dehydrogenase (3-oxodecanoyl-CoA), EC 1.1.1.211, 1.1.1.35
   3-oxodecanoyl-CoA(4-) + hydron + NADH(2-) ⇌ (S)-3-hydroxydecanoyl-CoA(4-) + NAD(1-)  (cytosol)
   Genes: HAKCLJGL_05238 or HAKCLJGL_01488

18. 3-hydroxyacyl-CoA dehydrogenase (3-oxododecanoyl-CoA), EC 1.1.1.211, 1.1.1.35
   3-oxolauroyl-CoA(4-) + hydron + NADH(2-) ⇌ (S)-3-hydroxylauroyl-CoA(4-) + NAD(1-)  (cytosol)
   Genes: HAKCLJGL_05238 or HAKCLJGL_01488

19. 3-hydroxyacyl-CoA dehydrogenase (3-oxohexadecanoyl-CoA), EC 1.1.1.211, 1.1.1.35
   3-oxopalmitoyl-CoA(4-) + hydron + NADH(2-) ⇌ (S)-3-hydroxypalmitoyl-CoA(4-) + NAD(1-)  (cytosol)
   Genes: HAKCLJGL_01488 or HAKCLJGL_05238

20. 3-hydroxyacyl-CoA dehydratase (3-hydroxyhexadecanoyl-CoA), EC 4.2.1.17, 4.2.1.74
   (S)-3-hydroxypalmitoyl-CoA(4-) ⇌ H2O + (E)-hexadec-2-enoyl-CoA(4-)  (cytosol)
   Genes: HAKCLJGL_01488 or HAKCLJGL_05238

21. 3-cis-2-trans-enoyl-CoA isomerase, EC 5.3.3.8
   palmitoleoyl-CoA(4-) ⇌ (E)-hexadec-2-enoyl-CoA(4-)  (cytosol)
   Genes: HAKCLJGL_05238

22. 3-hydroxyacyl-CoA dehydrogenase (acetoacetyl-CoA), EC 1.1.1.35
   acetoacetyl-CoA(4-) + hydron + NADH(2-) ⇌ (S)-3-hydroxybutanoyl-CoA(4-) + NAD(1-)  (cytosol)
   Genes: HAKCLJGL_05238 or HAKCLJGL_01488

23. 3-hydroxyacyl-CoA dehydratase (3-hydroxybutanoyl-CoA), EC 4.2.1.150, 4.2.1.17, 4.2.1.55
   (S)-3-hydroxybutanoyl-CoA(4-) ⇌ crotonoyl-CoA(4-) + H2O  (cytosol)
   Genes: HAKCLJGL_01488 or HAKCLJGL_05238

24. 3-hydroxyacyl-CoA dehydrogenase (3-oxooctanoyl-CoA), EC 1.1.1.211, 1.1.1.35
   3-oxooctanoyl-CoA(4-) + hydron + NADH(2-) ⇌ (S)-3-hydroxyoctanoyl-CoA(4-) + NAD(1-)  (cytosol)
   Genes: HAKCLJGL_05238 or HAKCLJGL_01488

25. 3-hydroxyacyl-CoA dehydratase (3-hydroxyoctanoyl-CoA), EC 4.2.1.17, 4.2.1.74
   (S)-3-hydroxyoctanoyl-CoA(4-) ⇌ H2O + trans-oct-2-enoyl-CoA(4-)  (cytosol)
   Genes: HAKCLJGL_01488 or HAKCLJGL_05238

26. 3-hydroxyacyl-CoA dehydrogenase (3-oxooctadecanoyl-CoA), peroxisomal, EC 1.1.1.35
   3-oxooctadecanoyl-CoA(4-) + hydron + NADH(2-) ⇌ (3S)-3-hydroxyoctadecanoyl-CoA(4-) + NAD(1-)  (cytosol)
   Genes: HAKCLJGL_05238 or HAKCLJGL_01488

27. 3-hydroxyacyl-CoA dehydratase (3-hydroxyoctadecanoyl-CoA), EC 4.2.1.134, 4.2.1.17
   (3S)-3-hydroxyoctadecanoyl-CoA(4-) ⇌ H2O + trans-2-octadecenoyl-CoA(4-)  (cytosol)
   Genes: HAKCLJGL_01488 or HAKCLJGL_05238

28. 3-cis-2-trans-enoyl-CoA isomerase, EC 5.3.3.8
   oleoyl-CoA(4-) ⇌ trans-2-octadecenoyl-CoA(4-)  (cytosol)
   Genes: HAKCLJGL_05238

29. Malonyl-CoA-ACP transacylase
   Acyl carrier protein + malonyl-CoA(5-) ⇌ Malonyl-[acyl-carrier protein] + coenzyme A(4-)  (cytosol)
   Genes: HAKCLJGL_03217 and HAKCLJGL_03219

30. Beta-ketoacyl-ACP synthase
   Acetyl-ACP + Malonyl-[acyl-carrier protein] + hydron → Acyl carrier protein + Acetoacetyl-ACP + CO2  (cytosol)
   Genes: HAKCLJGL_01505 or HAKCLJGL_03216

31. Acetyl-CoA ACP transacylase
   Acyl carrier protein + acetyl-CoA(4-) ⇌ Acetyl-ACP + coenzyme A(4-)  (cytosol)
   Genes: HAKCLJGL_03217 and HAKCLJGL_03220

32. acetyl-CoA C-acyltransferase (tetradecanoyl-CoA) (r)
   acetyl-CoA(4-) + myristoyl-CoA(4-) ⇌ 3-oxopalmitoyl-CoA(4-) + coenzyme A(4-)  (cytosol)
   Genes: HAKCLJGL_01487 or HAKCLJGL_05239

33. acetyl-CoA C-acyltransferase (hexanoyl-CoA) (r), EC 2.3.1.9
   acetyl-CoA(4-) + hexanoyl-CoA(4-) ⇌ 3-oxooctanoyl-CoA(4-) + coenzyme A(4-)  (cytosol)
   Genes: HAKCLJGL_01487 or HAKCLJGL_05239

34. acetyl-CoA C-acyltransferase (octanoyl-CoA) (r), EC 2.3.1.16, 2.3.1.9
   acetyl-CoA(4-) + octanoyl-CoA(4-) ⇌ 3-oxodecanoyl-CoA(4-) + coenzyme A(4-)  (cytosol)
   Genes: HAKCLJGL_01487 or HAKCLJGL_05239

35. acetyl-CoA C-acyltransferase (decanoyl-CoA) (r), EC 2.3.1.9
   acetyl-CoA(4-) + decanoyl-CoA(4-) ⇌ 3-oxolauroyl-CoA(4-) + coenzyme A(4-)  (cytosol)
   Genes: HAKCLJGL_05239 or HAKCLJGL_01487

36. acetyl-CoA C-acyltransferase (dodecanoyl-CoA) (r)
   acetyl-CoA(4-) + lauroyl-CoA(4-) ⇌ 3-oxotetradecanoyl-CoA(4-) + coenzyme A(4-)  (cytosol)
   Genes: HAKCLJGL_01487 or HAKCLJGL_05239

37. acetyl-CoA C-acetyltransferase, EC 2.3.1.9
   2 acetyl-CoA(4-) ⇌ acetoacetyl-CoA(4-) + coenzyme A(4-)  (cytosol)
   Genes: HAKCLJGL_01487 or HAKCLJGL_05239

38. acetyl-CoA acyltransferase (hexadecanoyl-CoA), (r)
   3-oxooctadecanoyl-CoA(4-) + coenzyme A(4-) ⇌ acetyl-CoA(4-) + palmitoyl-CoA(4-)  (cytosol)
   Genes: HAKCLJGL_01487 or HAKCLJGL_05239

39. acetyl-CoA carboxylase, EC 6.4.1.2
   acetyl-CoA(4-) + ATP(4-) + hydrogencarbonate → ADP(3-) + hydron + malonyl-CoA(5-) + phosphate  (cytosol)
   Genes: HAKCLJGL_01512 and HAKCLJGL_00566 and HAKCLJGL_00565 and HAKCLJGL_04492

40. Malonyl-ACP decarboxylase
   Malonyl-[acyl-carrier protein] + hydron → Acetyl-ACP + CO2  (cytosol)
   Genes: HAKCLJGL_01505

41. Beta-ketoacyl-ACP synthase (2)
   Malonyl-[acyl-carrier protein] + acetyl-CoA(4-) + hydron → Acetoacetyl-ACP + CO2 + coenzyme A(4-)  (cytosol)
   Genes: HAKCLJGL_03220

42. acetyl-CoA:oxalate CoA-transferase
   acetyl-CoA(4-) + oxalate(2-) ⇌ acetate + oxalyl-CoA(5-)  (cytosol)
   Genes: HAKCLJGL_01461

43. Acyl-CoA dehydrogenase (butanoyl-CoA)
   FAD + butyryl-CoA(4-) → crotonoyl-CoA(4-) + FADH2(2-)  (cytosol)
   Genes: HAKCLJGL_04426

Genes: HAKCLJGL_01488, HAKCLJGL_05238, HAKCLJGL_01512, HAKCLJGL_00566, HAKCLJGL_00565, HAKCLJGL_04492, HAKCLJGL_01505, HAKCLJGL_03216, HAKCLJGL_03217, HAKCLJGL_03219, HAKCLJGL_03220, HAKCLJGL_01487, HAKCLJGL_05239, HAKCLJGL_04426, HAKCLJGL_02307, HAKCLJGL_01461